# Glutathione metabolism - Cupriavidus sp. P-10
KEGG pathway cupp00480
Organism: Cupriavidus sp. P-10 (Prokaryotes > Bacteria > Betaproteobacteria > Cupriavidus)
Genes are placed on KEGG's reference pathway by orthology. The organism may not use every step.
Only part of this genome's gene assignments is listed here.
Class: Metabolism > Metabolism of other amino acids

Glutathione biosynthesis, glutamate => glutathione (module M00118, complete in this genome)
Step 1: L-Glutamate => gamma-L-Glutamyl-L-cysteine. ATP + L-Glutamate + L-Cysteine <=> ADP + Orthophosphate + gamma-L-Glutamyl-L-cysteine (R00894, EC 6.3.2.2). Catalysed by glutamate---cysteine ligase: gshA (CTP10_R02640).
Step 2: gamma-L-Glutamyl-L-cysteine => Glutathione. ATP + gamma-L-Glutamyl-L-cysteine + Glycine <=> ADP + Orthophosphate + Glutathione (R00497, EC 6.3.2.3). Catalysed by glutathione synthase: gshB (CTP10_R02650).

Further reactions
- 5-Oxoproline => L-Glutamate. ATP + 5-Oxoproline + 2 H2O <=> ADP + Orthophosphate + L-Glutamate (R00251, EC 3.5.2.9). Catalysed by 5-oxoprolinase (ATP-hydrolysing) subunit B: pxpB (CTP10_R00720).
- Glutathione => Glutathione disulfide. Hydrogen peroxide + 2 Glutathione <=> Glutathione disulfide + 2 H2O (R00274, EC 1.11.1.9). Catalysed by glutathione peroxidase: CTP10_R00360.
- Glutathione => Cys-Gly + L-Glutamate. Glutathione + H2O <=> Cys-Gly + L-Glutamate (R00494, EC 3.4.19.13). Catalysed by gamma-glutamyltranspeptidase / glutathione hydrolase: ggt (CTP10_R24390).
- Cys-Gly => Glycine + L-Cysteine. Cys-Gly + H2O <=> L-Cysteine + Glycine (R00899, EC 3.4.11.2). Catalysed by aminopeptidase N: pepN (CTP10_R08710).
- Glutathione + L-Amino acid => (5-L-Glutamyl)-L-amino acid + Cys-Gly. Glutathione + L-Amino acid <=> Cys-Gly + (5-L-Glutamyl)-L-amino acid (R01262, EC 2.3.2.2). Catalysed by gamma-glutamyltranspeptidase / glutathione hydrolase: ggt.
- R-S-Glutathione => R-S-Cysteinylglycine + L-Glutamate. R-S-Glutathione + H2O <=> R-S-Cysteinylglycine + L-Glutamate (R03916, EC 2.3.2.2). Catalysed by gamma-glutamyltranspeptidase / glutathione hydrolase: ggt.
- R-S-Cysteinylglycine => S-Substituted L-cysteine + Glycine. R-S-Cysteinylglycine + H2O <=> S-Substituted L-cysteine + Glycine (R04951, EC 3.4.11.2). Catalysed by aminopeptidase N: pepN.
- NADP+ => NADPH. beta-D-Glucose 6-phosphate + NADP+ <=> D-Glucono-1,5-lactone 6-phosphate + NADPH + H+ (R02736, EC 1.1.1.363, 1.1.1.49). Catalysed by glucose-6-phosphate 1-dehydrogenase: zwf (CTP10_R02580), zwf (CTP10_R50110), zwf (CTP10_R60160).

Modules complete in this genome
- Glutathione biosynthesis, glutamate => glutathione (M00118)
